Lactobacillus brevis ATCC 14869 = DSM 20054 (Tjmoutinho/Lactobacillus): Taurine and hypotaurine metabolism
Organism: Levilactobacillus brevis ATCC 14869 = DSM 20054
3 reactions and 4 genes.
The model file names no subsystems; reactions are grouped by the subsystem or pathway that their identifiers have in BiGG, VMH, KEGG or MetaCyc, so a group may be only a fragment of its pathway.

- ATP + Acetate <=> ADP + Acetylphosphate in the cytosol. ATP:acetate phosphotransferase (EC 2.7.2.1, 2.7.2.15), encoded by 649758_._4_._peg_._1680 or 649758_._4_._peg_._2203.
- Phosphate + Acetyl-CoA <=> CoA + Acetylphosphate in the cytosol. acetyl-CoA:phosphate acetyltransferase (EC 2.3.1.8), encoded by 649758_._4_._peg_._2133.
- L-Arginine + Taurine <=> Ornithine + Taurocyamine in the cytosol. L-arginine:taurine amidinotransferase (EC 2.1.4.1), encoded by 649758_._4_._peg_._351.

Genes: 649758_._4_._peg_._1680, 649758_._4_._peg_._2203, 649758_._4_._peg_._351, 649758_._4_._peg_._2133